Model Exported from COBRA Toolbox (emilpaulitz/PCM): ABA precursors
Organism: an organism or community that the file does not name
5 reactions and 8 genes.

1. violaxanthin-neoxanthin isomerase (epoxide-opening) (R06948), EC 5.3.99.9
   Violaxanthin <-> neoxanthin  (chloroplast)

2. rxn04758 (R06949), EC 1.14.15.24
   neoxanthin <-> 9'-cis-Neoxanthin  (chloroplast)
   Genes: lcl_NC_055992.1_prot_XP_042375786.1_944 or lcl_NC_055993.1_prot_XP_042381942.1_906 or lcl_NC_055993.1_prot_XP_042382618.1_1725 or lcl_NC_056000.1_prot_XP_042419610.1_1919 or lcl_NC_056001.1_prot_XP_042429464.1_1844

3. 9'-cis-Neoxanthin:9-cis-epoxycarotenoid dioxygenase (R06952), EC 1.13.11.51
   O2, oxygen + 9'-cis-Neoxanthin <-> Xanthoxin + C25-Allenic-apo-aldehyde  (chloroplast)
   Genes: LOC121980983 or LOC121989601 or LOC121992914

4. Xanthoxin transporter, precursor for ABA production (Tr_xanth)
   Xanthoxin [chloroplast] -> Xanthoxin [cytosol]

Boundary reactions, chloroplast, leaves the system: C25-Allenic-apo-aldehyde.